target_model_Cluster19_t1pks (kaist-sbml/gem): Unassigned
Organism: an organism or community that the file does not name
13 reactions and 51 genes.

reaction | equation | compartment | EC | gene rule | PMID
ACONMT: Trans-aconitate methyltransferase | trans-Aconitate + S-Adenosyl-L-methionine → E-3-carboxy-2-pentenedioate 6-methyl ester + S-Adenosyl-L-homocysteine | cytoplasm | 2.1.1.144 | SAP1_RS18510 | -
CAT: catalase | 2 Hydrogen peroxide → 2 H2O + O2 | cytoplasm | 1.11.1.21, 1.11.1.6 | SAP1_RS02240 or SAP1_RS16755 or SAP1_RS10695 or SAP1_RS15895 or (SAP1_RS02240 and SAP1_RS16755 and SAP1_RS10695 and SAP1_RS15895 and SAP1_RS28975 and SAP1_RS29325) or SAP1_RS02240 or SAP1_RS16755 or SAP1_RS10695 or SAP1_RS15895 | -
CCCR: crotonyl-CoA carboxylase/reductase | NADPH + Crotonoyl-CoA + CO2 → (2S)-ethylmalonyl-CoA + NADP+ | cytoplasm | - | SAP1_RS15065 or SAP1_RS02590 or SAP1_RS10105 | -
EME: ethylmalonyl-CoA epimerase | (2S)-ethylmalonyl-CoA ⇌ (2R)-ethylmalonyl-CoA | cytoplasm | - | SAP1_RS14900 | -
EMCCCM: (2R)-ethylmalonyl-CoA CoA-carbonylmutase | (2R)-ethylmalonyl-CoA ⇌ (2S)-methylsuccinyl-CoA | cytoplasm | - | SAP1_RS10765 or SAP1_RS15145 or SAP1_RS10110 or SAP1_RS17555 or SAP1_RS14775 | -
CHOLD: choline dehydrogenase | Choline + NAD+ → Betaine aldehyde + NADH + H+ | cytoplasm | 1.1.1, 1.1.1.1 | SAP1_RS17820 or SAP1_RS35775 or SAP1_RS08620 | -
BETALDHx: betaine-aldehyde dehydrogenase | H2O + Betaine aldehyde + NAD+ → 2 H+ + NADH + Glycine betaine | cytoplasm | 1.2.1.8 | SAP1_RS17825 or SAP1_RS33980 or SAP1_RS06455 or SAP1_RS13545 or SAP1_RS13635 or SAP1_RS27635 or SAP1_RS35785 or SAP1_RS30250 or SAP1_RS04430 or SAP1_RS24095 or SAP1_RS14230 or SAP1_RS17380 or SAP1_RS08625 or SAP1_RS19705 or SAP1_RS36740 or SAP1_RS13490 or SAP1_RS34645 or SAP1_RS36865 or SAP1_RS25945 or SAP1_RS36965 | -
BETALDHy: betaine-aldehyde dehydrogenase | H2O + NADP+ + Betaine aldehyde → 2 H+ + NADPH + Glycine betaine | cytoplasm | 1.2.1.8 | SAP1_RS17825 or SAP1_RS33980 or SAP1_RS06455 or SAP1_RS13545 or SAP1_RS13635 or SAP1_RS27635 or SAP1_RS35785 or SAP1_RS30250 or SAP1_RS04430 or SAP1_RS24095 or SAP1_RS14230 or SAP1_RS17380 or SAP1_RS08625 or SAP1_RS19705 or SAP1_RS36740 or SAP1_RS13490 or SAP1_RS34645 or SAP1_RS36865 or SAP1_RS25945 or SAP1_RS36965 | -
GTHPi: glutathione peridoxase | Hydrogen peroxide + 2 Reduced glutathione → 2 H2O + Oxidized glutathione | cytoplasm | 1.11.1.9 | SAP1_RS19605 | -
HCO3E: HCO3 equilibration reaction | CO2 + H2O ⇌ H+ + Bicarbonate | cytoplasm | 4.2.1.1 | SAP1_RS31555 or SCO3721 or SAP1_RS11630 or SAP1_RS29265 | -
SPODM: superoxide dismutase | 2 Superoxide anion + 2 H+ → O2 + Hydrogen peroxide | cytoplasm | 1.15.1.1 | SAP1_RS28005 or SAP1_RS15580 | -
THIORDXi: hydrogen peroxide reductase (thioredoxin) | Reduced thioredoxin + Hydrogen peroxide → 2 H2O + Oxidized thioredoxin | cytoplasm | 1.11.1.15, 1.11.1.16 | SAP1_RS26780 or SAP1_RS22335 or SAP1_RS14660 or SAP1_RS22335 or SAP1_RS14660 | -
URIC: uricase | 2 H2O + Urate + O2 → Hydrogen peroxide + CO2 + Allantoin | cytoplasm | 1.7.3.3 | SAP1_RS10660 and SAP1_RS10655 | -